Serinicoccus-marinus (paromita98/RECONSTRUCTION-OF-GENOME-SCALE-METABOLIC-MODEL): tetrahydrofolate biosynthesis
Organism: Serinicoccus marinus
10 reactions.

- ATP + L-Glutamate + 10-Formyltetrahydrofolate → Phosphate + H+ + ADP + 10-Formyl-THF-L-glutamate in the cytosol. 10-Formyltetrahydrofolate:L-glutamate ligase (ADP-forming) (EC 6.3.2.12), no gene assigned.
- ABEE + 6-hydroxymethyl dihydropterin → H2O + Dihydropteroate in the cytosol. 2-amino-4-hydroxy-6-hydroxymethyl-7,8-dihydropteridine:4-aminobenzoate 2-amino-4-hydroxydihydropteridine-6-methenyltransferase (EC 2.5.1.15), no gene assigned.
- ATP + L-Glutamate + Dihydropteroate → Phosphate + H+ + ADP + Dihydrofolate in the cytosol. 7,8-dihydropteroate:L-glutamate ligase (ADP-forming) (EC 6.3.2.12), no gene assigned.
- NAD + Tetrahydrofolate ⇌ H+ + NADH + Dihydrofolate in the cytosol. 5,6,7,8-Tetrahydrofolate:NAD+ oxidoreductase (EC 1.5.1.3, 1.5.1.4), no gene assigned.
- NADP + Tetrahydrofolate ⇌ H+ + NADPH + Dihydrofolate in the cytosol. 5,6,7,8-Tetrahydrofolate:NADP+ oxidoreductase (EC 1.5.1.3, 1.5.1.4), no gene assigned.
- NAD + Dihydrofolate ⇌ H+ + NADH + Folate in the cytosol. Dihydrofolate:NAD+ oxidoreductase (EC 1.5.1.3, 1.5.1.4), no gene assigned.
- H+ + NADPH + Folate → NADP + Dihydrofolate in the cytosol. Dihydrofolate:NADP+ oxidoreductase (EC 1.5.1.3, 1.5.1.4), no gene assigned.
- 2 H+ + 2 NADPH + Folate → 2 NADP + Tetrahydrofolate in the cytosol. 5,6,7,8-tetrahydrofolate:NADP+ oxidoreductase (EC 1.5.1.3, 1.5.1.4), no gene assigned.
- 2 H+ + 2 NADH + Folate → 2 NAD + Tetrahydrofolate in the cytosol. 5,6,7,8-Tetrahydrofolate:NAD+ oxidoreductase (EC 1.5.1.3, 1.5.1.4), no gene assigned.
- ABEE + 2-Amino-4-hydroxy-6-hydroxymethyl-7-8-dihydropteridinediphosphate → PPi + H+ + Dihydropteroate in the cytosol. 2-amino-4-hydroxy-6-hydroxymethyl-7,8-dihydropteridine-diphosphate:4-aminobenzoate 2-amino-4-hydroxydihydropteridine-6-methenyltransferase (EC 2.5.1.15), no gene assigned.